SRR9220528.asm1 (Gibbons-Lab/2021_microbiome_course_data): PHAs Metabolism
Organism: an organism or community that the file does not name
22 reactions and 1 gene.
The model file names no subsystems; reactions are grouped by the subsystem or pathway that their identifiers have in BiGG, VMH, KEGG or MetaCyc, so a group may be only a fragment of its pathway.

1. 3 Hydroxyacyl ACPCoA Transacylase (3HAACOAT80)
   (R)-3-Hydroxyoctanoyl-[acyl-carrier protein] + CoA <-> Acyl carrier protein + (R)-Hydroxyoctanoyl-CoA  (cytosol)

2. 3R  3 Hydroxyacyl CoANADP oxidoreductase (RHACOAR80), EC 1.1.1.36
   3-Oxooctanoyl-CoA + H+ + NADPH <-> (R)-Hydroxyoctanoyl-CoA + NADP+  (cytosol)
   Genes: k141_0_48

3. 3R  3 Hydroxyacyl CoANADP oxidoreductase (RHACOAR100), EC 1.1.1.36
   3-Oxodecanoyl-CoA + H+ + NADPH <-> (R)-Hydroxydecanoyl-CoA + NADP+  (cytosol)
   Genes: k141_0_48

4. R  Hydroxyacyl CoANADP oxidoreductase (RHACOAR120)
   3-Oxododecanoyl-CoA + H+ + NADPH <-> (R)-3-Hydroxydodecanoyl-CoA + NADP+  (cytosol)
   Genes: k141_0_48

5. R  Hydroxyacyl CoANADP oxidoreductase (RHACOAR121d5)
   3 oxo 5Z dodedecenyl CoA + H+ + NADPH <-> (R)-Hydroxydodecanoyl-5-en-CoA + NADP+  (cytosol)
   Genes: k141_0_48

6. R  Hydroxyacyl CoANADP oxidoreductase (RHACOAR121d6)
   3 oxo 6Z dodedecenyl CoA + H+ + NADPH <-> 3 hydroxy 6Z dodedecenyl CoA + NADP+  (cytosol)
   Genes: k141_0_48

7. 3R  3 Hydroxyacyl CoANADP oxidoreductase (RHACOAR140), EC 1.1.1.36
   3-Oxotetradecanoyl-CoA + H+ + NADPH <-> (R)-3-hydroxytetradecanoyl-coa + NADP+  (cytosol)
   Genes: k141_0_48

8. 3 hydroxyacyl Coa dehydratase   3R  3 hydroxytetradecanoyl CoA (RECOAH6)
   (R)-3-hydroxytetradecanoyl-coa <-> H2O + Trans-Tetradec-2-enoyl-CoA  (cytosol)

9. R  Hydroxyacyl CoANADP oxidoreductase (RHACOAR141d5)
   3 oxo 5Z tetradecenyl CoA + H+ + NADPH <-> 3 hydroxy 5Z tetradecenyl CoA + NADP+  (cytosol)
   Genes: k141_0_48

10. R  Hydroxyacyl CoANADP oxidoreductase (RHACOAR141d7)
   3 oxo 7Z tetradecenyl CoA + H+ + NADPH <-> (R)-3-hydroxy-cis-myristol-7-eoyl-CoA + NADP+  (cytosol)
   Genes: k141_0_48

11. R  Hydroxyacyl CoANADP oxidoreductase (RHACOAR142)
   3 oxo 5Z 8Z tetradec dienyl CoA + H+ + NADPH <-> 3 hydroxy 5Z 8Z tetradecedienyl CoA + NADP+  (cytosol)
   Genes: k141_0_48

12. 3R  3 Hydroxyacyl CoANADP oxidoreductase (RHACOAR60), EC 1.1.1.36
   3-Oxohexanoyl-CoA + H+ + NADPH <-> (R)-Hydroxyhexanoyl-CoA + NADP+  (cytosol)
   Genes: k141_0_48

13. 3R  3 Hydroxyacyl CoANADP oxidoreductase (RHACOAR70)
   3 oxoheptanoyl CoA + H+ + NADPH <-> 3 Hydroxyheptanoyl CoA + NADP+  (cytosol)
   Genes: k141_0_48

14. 3R  3 Hydroxyacyl CoANADP oxidoreductase (RHACOAR90)
   3 Oxononanoyl CoA + H+ + NADPH <-> 3 Hydroxynonanoyl CoA + NADP+  (cytosol)
   Genes: k141_0_48

15. R  Hydroxyacyl CoANADP oxidoreductase (RHACOARP100)
   3 Oxophenyldecanoyl CoA + H+ + NADPH <-> 3 Hydroxyphenyldecanoyl CoA + NADP+  (cytosol)
   Genes: k141_0_48

16. R  Hydroxyacyl CoANADP oxidoreductase (RHACOARP40)
   3 Oxophenylbutanoyl CoA + H+ + NADPH <-> 3 Hydroxyphenylbutanoyl CoA + NADP+  (cytosol)
   Genes: k141_0_48

17. R  Hydroxyacyl CoANADP oxidoreductase (RHACOARP50)
   3 Oxophenylpentanoyl CoA + H+ + NADPH <-> 3 Hydroxyphenylpentanoyl CoA + NADP+  (cytosol)
   Genes: k141_0_48

18. R  Hydroxyacyl CoANADP oxidoreductase (RHACOARP60)
   3 Oxophenylhexanoyl CoA + H+ + NADPH <-> 3 Hydroxyphenylhexanoyl CoA + NADP+  (cytosol)
   Genes: k141_0_48

19. R  Hydroxyacyl CoANADP oxidoreductase (RHACOARP70)
   3 Oxophenylheptanoyl CoA + H+ + NADPH <-> 3 Hydroxyphenylheptanoyl CoA + NADP+  (cytosol)
   Genes: k141_0_48

20. R  Hydroxyacyl CoANADP oxidoreductase (RHACOARP80)
   3 Oxophenyloctanoyl CoA + H+ + NADPH <-> 3 Hydroxyphenyloctanoyl CoA + NADP+  (cytosol)
   Genes: k141_0_48

21. R  Hydroxyacyl CoANADP oxidoreductase (RHACOARP90)
   3 Oxophenylnonanoyl CoA + H+ + NADPH <-> 3 Hydroxyphenylnonanoyl CoA + NADP+  (cytosol)
   Genes: k141_0_48

22. R  Hydroxyacyl CoANADP oxidoreductase (RHACOART60)
   3 Oxo 6 acetylthiohexanoyl CoA + H+ + NADPH <-> 3 Hydroxy 6 acetylthiohexanoyl CoA + NADP+  (cytosol)
   Genes: k141_0_48